One subsystem of HMR2 (ImNotaGit/MTA), a genome-scale metabolic model of Homo sapiens: 46 reactions and 17 genes.

- LacCer pool + UDP-N-acetylglucosamine → lc3Cer + UDP in the Golgi apparatus. HMR_8275 (EC 2.4.1.206), encoded by B3GNT5.
- lc3Cer + UDP-galactose → lc4Cer + UDP in the Golgi apparatus. HMR_8276 (EC 2.4.1.-), encoded by B3GALT5.
- GDP-L-fucose + lc4Cer → GDP + type I H glycolipid in the Golgi apparatus. HMR_8262 (EC 2.4.1.69), encoded by FUT1 or FUT2.
- type I H glycolipid + UDP-N-acetyl-D-galactosamine → type I A glycolipid + UDP in the Golgi apparatus. HMR_8263, encoded by ABO.
- GDP-L-fucose + type I A glycolipid → fucacgalfucgalacglcgalgluside heparan sulfate + GDP in the Golgi apparatus. HMR_8264 (EC 2.4.1.65), encoded by FUT5 or FUT6 or FUT3.
- type I H glycolipid + UDP-galactose → type I B glycolipid + UDP in the Golgi apparatus. HMR_8267 (EC 2.4.1.40), encoded by ABO or ENSG00000256062.
- GDP-L-fucose + type I B glycolipid → fucgalfucgalacglcgalgluside heparan sulfate + GDP in the Golgi apparatus. HMR_8268 (EC 2.4.1.65), encoded by FUT5 or FUT6 or FUT3.
- GDP-L-fucose + type I H glycolipid → GDP + glycolipid in the Golgi apparatus. 3-Galactosyl-N-Acetylglucosaminide 4-Alpha-L-Fucosyltransferase (EC 2.4.1.65), encoded by FUT5 or FUT6 or FUT3.
- GDP-L-fucose + lc4Cer → GDP + glycolipid in the Golgi apparatus. HMR_8274 (EC 2.4.1.65), encoded by FUT5 or FUT6 or FUT3.
- CMP-N-acetylneuraminate + lc4Cer → acngalacglcgalgluside heparan sulfate + CMP in the Golgi apparatus. HMR_8318 (EC 2.4.99.6), encoded by ST3GAL4 or ST3GAL3.
- acngalacglcgalgluside heparan sulfate + GDP-L-fucose → GDP + IV3Neu5Ac,III4Fuc-Lc4Cer in the Golgi apparatus. HMR_8319, encoded by FUT3.
- lc3Cer + UDP-galactose → lactoneotetraosylceramide + UDP in the Golgi apparatus. HMR_8277 (EC 2.4.1.-), encoded by B3GNT3.
- lactoneotetraosylceramide + UDP-N-acetylglucosamine → nLc5Cer + UDP in the Golgi apparatus. HMR_8278 (EC 2.4.1.-), encoded by B3GNT2.
- nLc5Cer [Golgi apparatus] + UDP-galactose [Golgi apparatus] → nLc6Cer [cytosol] + UDP [Golgi apparatus]. HMR_8279 (EC 2.4.1.-), encoded by B3GNT3.
- GDP-L-fucose + lactoneotetraosylceramide → GDP + type II H glycolipid in the Golgi apparatus. HMR_8280 (EC 2.4.1.69), encoded by FUT1 or FUT2.
- type II H glycolipid + UDP-galactose → galfuc12gal14acglcgalgluside heparan sulfate + UDP in the Golgi apparatus. HMR_8281 (EC 2.4.1.40), encoded by ABO or ENSG00000256062.
- type II H glycolipid + UDP-N-acetyl-D-galactosamine → acgalfuc12gal14acglcgalgluside heparan sulfate + UDP in the Golgi apparatus. HMR_8284 (EC 2.4.1.40), encoded by ABO or ENSG00000256062.
- acgalfuc12gal14acglcgalgluside heparan sulfate + UDP-galactose → galacgalfuc12gal14acglcgalgluside heparan sulfate + UDP in the Golgi apparatus. HMR_8285 (EC 2.4.1.-), encoded by B3GNT3.
- galacgalfuc12gal14acglcgalgluside heparan sulfate + GDP-L-fucose → GDP + type III H glycolipid in the Golgi apparatus. HMR_8286 (EC 2.4.1.69), encoded by FUT1 or FUT2.
- type III H glycolipid + UDP-N-acetyl-D-galactosamine → type III A glycolipid + UDP in the Golgi apparatus. HMR_8288 (EC 2.4.1.40), encoded by ABO or ENSG00000256062.
- GDP-L-fucose + type II H glycolipid → GDP + glycolipid in the Golgi apparatus. HMR 8287 (EC 2.4.1.-), encoded by FUT9.
- GDP-L-fucose + lactoneotetraosylceramide → GDP + lacto-N-fucopentaosyl-III-ceramide in the Golgi apparatus. HMR_8322 (EC 2.4.1.-), encoded by FUT9.
- CMP-N-acetylneuraminate + lactoneotetraosylceramide → CMP + sialyl-3-paragloboside in the Golgi apparatus. HMR_8325 (EC 2.4.99.10), encoded by ST3GAL6.
- GDP-L-fucose + sialyl-3-paragloboside → GDP + IV3NeuAc,III3Fuc-nLc4Cer in the Golgi apparatus. HMR_8326 (EC 2.4.1.-), encoded by FUT9.
- CMP-N-acetylneuraminate + sialyl-3-paragloboside → 3,8-LD1 + CMP in the Golgi apparatus. HMR_8327 (EC 2.4.99.-), encoded by ST8SIA5.
- GDP-L-fucose + nLc6Cer → GDP + VI2Fuc-nLc6 in the Golgi apparatus. HMR_8291 (EC 2.4.1.69), encoded by FUT1 or FUT2.
- UDP-N-acetyl-D-galactosamine + VI2Fuc-nLc6 → acgalfucgalacglcgal14acglcgalgluside heparan sulfate + UDP in the Golgi apparatus. HMR_8292 (EC 2.4.1.40), encoded by ABO or ENSG00000256062.
- acgalfucgalacglcgal14acglcgalgluside heparan sulfate + UDP-galactose → galacgalfucgalacglcgal14acglcgalgluside heparan sulfate + UDP in the Golgi apparatus. HMR_8293 (EC 2.4.1.-), encoded by B3GNT3.
- galacgalfucgalacglcgal14acglcgalgluside heparan sulfate + GDP-L-fucose → fucgalacgalfucgalacglcgal14acglcgalgluside heparan sulfate + GDP in the Golgi apparatus. HMR_8294 (EC 2.4.1.69), encoded by FUT1 or FUT2.
- fucgalacgalfucgalacglcgal14acglcgalgluside heparan sulfate + UDP-N-acetyl-D-galactosamine → type IIIAb + UDP in the Golgi apparatus. HMR_8295 (EC 2.4.1.40), encoded by ABO or ENSG00000256062.
- UDP-galactose + VI2Fuc-nLc6 → galfucgalacglcgal14acglcgalgluside heparan sulfate + UDP in the Golgi apparatus. HMR_8298 (EC 2.4.1.40), encoded by ABO or ENSG00000256062.
- GDP-L-fucose + VI2Fuc-nLc6 → fucfucgalacglcgal14acglcgalgluside heparan sulfate + GDP in the Golgi apparatus. HMR_8330 (EC 2.4.1.-), encoded by FUT9.
- fucfucgalacglcgal14acglcgalgluside heparan sulfate + GDP-L-fucose → fucfucfucgalacglcgal14acglcgalgluside heparan sulfate + GDP in the Golgi apparatus. HMR_8331 (EC 2.4.1.-), encoded by FUT9.
- 2 GDP-L-fucose + nLc6Cer → fucfucgalacglcgalacglcgal14acglcgalgluside heparan sulfate + 2 GDP in the Golgi apparatus. HMR_8301 (EC 2.4.1.69), encoded by FUT1 or FUT2.
- fucfucgalacglcgalacglcgal14acglcgalgluside heparan sulfate + 2 UDP-galactose → galgalfucfucgalacglcgalacglcgal14acglcgalgluside heparan sulfate + 2 UDP in the Golgi apparatus. HMR_8302 (EC 2.4.1.40), encoded by ABO or ENSG00000256062.
- nLc6Cer + UDP-N-acetylglucosamine → nLc7Cer + UDP in the Golgi apparatus. HMR_8305, encoded by B3GNT2.
- nLc7Cer + UDP-galactose → nLc8Cer + UDP in the Golgi apparatus. HMR_8306 (EC 2.4.1.-), encoded by B3GNT3.
- GDP-L-fucose + nLc8Cer → fucgalacglc13galacglcgal14acglcgalgluside heparan sulfate + GDP in the Golgi apparatus. HMR_8307 (EC 2.4.1.-), encoded by FUT9.
- fucgalacglc13galacglcgal14acglcgalgluside heparan sulfate + GDP-L-fucose → fucfucgalacglc13galacglcgal14acglcgalgluside heparan sulfate + GDP in the Golgi apparatus. HMR_8308 (EC 2.4.1.-), encoded by FUT9.
- fucfucgalacglc13galacglcgal14acglcgalgluside heparan sulfate + GDP-L-fucose → fucfucfucgalacglc13galacglcgal14acglcgalgluside heparan sulfate + GDP in the Golgi apparatus. HMR_8309 (EC 2.4.1.-), encoded by FUT9.
- nLc6Cer + UDP-N-acetylglucosamine → G00077 + UDP in the Golgi apparatus. HMR_8316 (EC 2.4.1.150), encoded by GCNT2.
- G00077 [Golgi apparatus] + UDP-galactose [Golgi apparatus] → iso-nLc8Cer [cytosol] + UDP [Golgi apparatus]. HMR_8317 (EC 2.4.1.-), encoded by B3GNT3.
- GDP-L-fucose + nLc6Cer → GDP + V3Fuc-nLc6Cer in the Golgi apparatus. HMR_8332 (EC 2.4.1.-), encoded by FUT9.
- GDP-L-fucose + V3Fuc-nLc6Cer → fucfuc132galacglcgal14acglcgalgluside heparan sulfate + GDP in the Golgi apparatus. HMR_8333 (EC 2.4.1.-), encoded by FUT9.
- GDP-L-fucose + nLc6Cer → GDP + III3Fuc-nLc6Cer in the Golgi apparatus. HMR_8334 (EC 2.4.1.-), encoded by FUT9.
- CMP-N-acetylneuraminate + nLc6Cer → CMP + VI3NeuAc-nLc6Cer in the Golgi apparatus. HMR_8337 (EC 2.4.99.10), encoded by ST3GAL6.

Subsystem: Blood group biosynthesis